One subsystem of SGB_006 (petemeng/metagenomics-best-practices), a genome-scale metabolic model of an organism or community that the file does not name: 6 reactions and 2 genes.

- H2O + Dodecanoyl-ACP -> H+ + ACP + ddca in the cytosol. Dodecanoyl-[acyl-carrier-protein] hydrolase (EC 3.1.2.21), encoded by SGB_006__k141_6184_4 or SGB_006__k141_8235_1.
- H2O + Decanoyl-ACP -> H+ + ACP + Decanoate in the cytosol. fatty-acyl-ACP hydrolase (EC 3.1.2.14), no gene assigned.
- H2O + Myristoyl-ACP -> H+ + ACP + Myristic acid in the cytosol. fatty-acyl-ACP hydrolase (EC 3.1.2.14), no gene assigned.
- H2O + Octanoyl-ACP -> H+ + ACP + octanoate in the cytosol. fatty-acyl-ACP hydrolase (EC 3.1.2.14), no gene assigned.
- H2O + Octadecanoyl-ACP -> H+ + ACP + ocdca in the cytosol. fatty-acyl-ACP hydrolase (EC 3.1.2.14), no gene assigned.
- H2O + Stearoyl-[acyl-carrier protein] -> H+ + ACP + ocdca in the cytosol. RXN-9548 (EC 3.1.2.14), no gene assigned.

Genes: SGB_006__k141_6184_4, SGB_006__k141_8235_1

Subsystem: mycobacterial sulfolipid biosynthesis